One subsystem of Achromobacter xylosoxidans G1414 (cristalzucsd/Achromobacter_xylosoxidans), a genome-scale metabolic model of Achromobacter xylosoxidans: 11 reactions and 23 genes.
The model file names no subsystems; reactions are grouped by the subsystem or pathway that their identifiers have in BiGG, VMH, KEGG or MetaCyc, so a group may be only a fragment of its pathway.

reaction | equation | compartment | EC | gene rule | PMID
Fumarate reductase | Fumarate + 2-Demethylmenaquinol 8 => 2-Demethylmenaquinone 8 + Succinate | cytoplasm | 1.3.99.1 | fig|222.442.peg.5109 or fig|222.442.peg.4041 or fig|222.442.peg.4041 | -
Succinyl-CoA synthetase (ADP-forming) | ATP + Succinate + Coenzyme A <=> ADP + Phosphate + Succinyl-CoA | cytoplasm | 6.2.1.5 | fig|222.442.peg.6361 and fig|222.442.peg.6362 | -
Fumarase | Fumarate + H2O <=> L-Malate | cytoplasm | 4.2.1.2 | fig|222.442.peg.5543 or fig|222.442.peg.5543 or fig|222.442.peg.5543 | -
Malate dehydrogenase | Nicotinamide adenine dinucleotide + L-Malate <=> H+ + Oxaloacetate + Nicotinamide adenine dinucleotide - reduced | cytoplasm | 1.1.1.37, 1.1.1.299 | fig|222.442.peg.5043 or fig|222.442.peg.6105 or fig|222.442.peg.3009 or fig|222.442.peg.769 | -
Citrate synthase | Acetyl-CoA + H2O + Oxaloacetate => H+ + Citrate + Coenzyme A | cytoplasm | 2.3.3.16, 2.3.3.1, 2.3.3.3 | fig|222.442.peg.6112 | -
Aconitase (half-reaction A, Citrate hydro-lyase) | Citrate <=> H2O + Cis-Aconitate | cytoplasm | 4.2.1.3 | fig|222.442.peg.450 or fig|222.442.peg.3054 or fig|222.442.peg.3455 | -
Aconitase (half-reaction B, Isocitrate hydro-lyase) | H2O + Cis-Aconitate <=> Isocitrate | cytoplasm | 4.2.1.3 | fig|222.442.peg.450 or fig|222.442.peg.3054 or fig|222.442.peg.3455 | -
Isocitrate dehydrogenase (NADP) | Nicotinamide adenine dinucleotide phosphate + Isocitrate <=> 2-Oxoglutarate + Nicotinamide adenine dinucleotide phosphate - reduced + CO2 | cytoplasm | 1.1.1.42 | fig|222.442.peg.1981 or fig|222.442.peg.5755 | -
2-Oxogluterate dehydrogenase | 2-Oxoglutarate + Nicotinamide adenine dinucleotide + Coenzyme A => Nicotinamide adenine dinucleotide - reduced + CO2 + Succinyl-CoA | cytoplasm | 1.2.1.52, 2.3.1.61, 1.8.1.4, 1.2.4.2 | fig|222.442.peg.6125 or fig|222.442.peg.6126 or (fig|222.442.peg.6127 and fig|222.442.peg.2427 and fig|222.442.peg.2367 and fig|222.442.peg.1546 and fig|222.442.peg.4004) | -
Malate dehydrogenase (ubiquinone 8 as acceptor) | L-Malate + Ubiquinone-8 => Ubiquinol-8 + Oxaloacetate | cytoplasm | - | fig|222.442.peg.1858 | -
Malate oxidase | O2 + L-Malate => Hydrogen peroxide + Oxaloacetate | cytoplasm | 1.1.5.4 | fig|222.442.peg.1858 | -

Subsystem: Citric Acid Cycle